RNA polymerase - Streptomyces sp. Sge12
KEGG pathway stsg03020
Organism: Streptomyces sp. Sge12 (Prokaryotes > Bacteria > Actinomycetota > Streptomyces)
Projected from a reference pathway through KEGG orthologs, so not all of it need apply to this organism.
Only part of this genome's gene assignments is listed here.
Class: Genetic Information Processing > Transcription

## Genes
- B6R96_15025: DNA-directed RNA polymerase subunit beta [K03043; EC 2.7.7.6]
